Transport in Shigella flexneri 5 str. 8401 (part 2 of 2)
Subsystem of Shigella flexneri 5 str. 8401_GCF_000013585.1.seed (wupeng1998/PEAR), a genome-scale metabolic model of Shigella flexneri 5 str. 8401. It holds 187 reactions and 269 genes.
The model file names no subsystems; reactions are grouped by the subsystem or pathway that their identifiers have in BiGG, VMH, KEGG or MetaCyc, so a group may be only a fragment of its pathway.

- H2O [cytosol] + ATP [cytosol] + Amylotriose [extracellular] -> ADP [cytosol] + Phosphate [cytosol] + H+ [cytosol] + Amylotriose [cytosol]. ATP phosphohydrolase (disaccharide-importing) (EC 3.6.3.18), encoded by WP_005106218.1 or WP_000973658.1.
- H+ [extracellular] + D-Galacturonate [extracellular] <-> H+ [cytosol] + D-Galacturonate [cytosol]. D-galacturonate transport via proton symport, reversible (EC 2.A.1.14.-), encoded by WP_001226465.1.
- H2O [cytosol] + ATP [cytosol] + Heme [extracellular] -> ADP [cytosol] + Phosphate [cytosol] + Heme [cytosol] + H+ [cytosol]. Heme transport via ABC system, encoded by WP_001295447.1 or WP_000525596.1 or WP_000186540.1 or WP_000971730.1.
- H+ [extracellular] + D-Alanine [extracellular] <-> H+ [cytosol] + D-Alanine [cytosol]. D-alanine transport via proton symport (EC 2.A.3.1.-), encoded by WP_000228370.1 or WP_000228370.1.
- H2O [cytosol] + ATP [cytosol] + L-Aspartate [extracellular] -> ADP [cytosol] + Phosphate [cytosol] + L-Aspartate [cytosol] + H+ [cytosol]. ATP phosphohydrolase (polar-amino-acid-importing) (EC 3.6.3.21), encoded by WP_000631382.1 or WP_000020953.1 or WP_000272831.1 or WP_001177084.1.
- H+ [extracellular] + D-Galactonate [extracellular] <-> H+ [cytosol] + D-Galactonate [cytosol]. D-galactonate transport via proton symport (periplasm), encoded by WP_000253451.1.
- H2O [cytosol] + ATP [cytosol] + K+ [extracellular] -> ADP [cytosol] + Phosphate [cytosol] + H+ [cytosol] + K+ [cytosol]. K(+)-importing ATPase (EC 3.6.3.10, 3.6.3.12, 7.2.2.d), encoded by WP_000016100.1 or WP_000730085.1.
- Fe2+ [cytosol] <-> Fe2+ [extracellular]. iron (II) transport via diffusion (extracellular to periplasm), encoded by WP_000737024.1.
- H2O [cytosol] + ATP [cytosol] + Maltose [extracellular] -> ADP [cytosol] + Phosphate [cytosol] + H+ [cytosol] + Maltose [cytosol]. Maltose-ABC transport (EC 3.6.3.18, 3.6.3.19, 3.A.1.1.-), encoded by WP_005106218.1 or WP_001252089.1 or WP_000973658.1 or WP_000695390.1 or WP_001297290.1.
- H+ [extracellular] + L-Lactate [extracellular] <-> H+ [cytosol] + L-Lactate [cytosol]. L-lactate reversible transport via proton symport, encoded by WP_005052212.1.
- H2O [cytosol] + ATP [cytosol] + L-Glutamate [extracellular] -> ADP [cytosol] + Phosphate [cytosol] + L-Glutamate [cytosol] + H+ [cytosol]. ATP phosphohydrolase (polar-amino-acid-importing) (EC 3.6.3.21), encoded by WP_000631382.1 or WP_000020953.1 or WP_000272831.1 or WP_001177084.1.
- H2O [cytosol] + ATP [cytosol] + Isethionate [extracellular] -> ADP [cytosol] + Phosphate [cytosol] + H+ [cytosol] + Isethionate [cytosol]. Isethionate transport via ABC system, encoded by WP_001090477.1 or WP_001244322.1.
- H2O [cytosol] + ATP [cytosol] + butanesulfonate [extracellular] -> ADP [cytosol] + Phosphate [cytosol] + H+ [cytosol] + butanesulfonate [cytosol]. butanesulfonate transport via ABC system, encoded by WP_001090477.1 or WP_001244322.1.
- H2O [cytosol] + ATP [cytosol] + BET [extracellular] -> ADP [cytosol] + Phosphate [cytosol] + H+ [cytosol] + BET [cytosol]. Glycine betaine transport via ABC system (EC 3.A.1.12.-), encoded by WP_000783112.1 or WP_000569352.1 or WP_000221769.1 or WP_024260303.1 or WP_000774986.1 or WP_001130297.1 or WP_001216522.1.
- H+ [extracellular] + BET [extracellular] <-> H+ [cytosol] + BET [cytosol]. Glycine betaine transport via proton symport, reversible (EC 2.A.1.6.-), encoded by WP_000919720.1.
- Phosphate [cytosol] + H+ [cytosol] -> Phosphate [extracellular] + H+ [extracellular]. Inorganic phosphate transporter (EC 2.A.20.-.-), encoded by WP_000902779.1.
- L-Tryptophan [extracellular] + H+ [extracellular] <-> L-Tryptophan [cytosol] + H+ [cytosol]. L-tryptophan transport in via proton symport (EC 2.A.3.1.-), encoded by WP_000224351.1 or WP_000131907.1 or WP_005104778.1.
- Formate [extracellular] + H+ [extracellular] <-> Formate [cytosol] + H+ [cytosol]. formate transport in via proton symport, encoded by WP_000642544.1.
- Formate [cytosol] + 3 H+ [cytosol] + Ubiquinone-8 [cytosol] -> CO2 [cytosol] + 2 H+ [extracellular] + Ubiquinol-8 [cytosol]. formate dehydrogenase (quinone-8: 2 protons) (EC 1.2.2.1), encoded by WP_000331377.1 and WP_001240582.1 and WP_000045648.1 and WP_005105496.1 and WP_005106021.1 and WP_000829017.1.
- H2O [cytosol] + ATP [cytosol] + Sulfate [extracellular] -> ADP [cytosol] + Phosphate [cytosol] + Sulfate [cytosol] + H+ [cytosol]. sulfate-transporting ATPase (EC 3.6.3.25), encoded by (WP_000458420.1 and WP_000852686.1 and WP_000021054.1 and WP_000290222.1) or WP_000254830.1.
- H+ [cytosol] + Na+ [extracellular] <-> H+ [extracellular] + Na+ [cytosol]. Proton sodium antiport, encoded by WP_000681350.1 or WP_000922887.1 or WP_000406409.1.
- H+ [extracellular] + Myristic acid [extracellular] <-> H+ [cytosol] + Myristic acid [cytosol]. Tetradecanoate transport via proton symport, encoded by WP_024260290.1.
- H+ [extracellular] + D-Glucarate [extracellular] <-> H+ [cytosol] + D-Glucarate [cytosol]. D-glucarate transport via proton symport, reversible (EC 2.A.3.1.-), encoded by WP_000097096.1 or WP_000445014.1.
- H2O [cytosol] + ATP [cytosol] + Phosphonate [extracellular] -> ADP [cytosol] + Phosphate [cytosol] + H+ [cytosol] + Phosphonate [cytosol]. phosphonate-transporting ATPase (EC 3.6.3.28, 7.3.2.2), encoded by WP_001193423.1 or WP_000991992.1.
- Mn2+ [extracellular] + H+ [extracellular] -> Mn2+ [cytosol] + H+ [cytosol]. manganese transport in via proton symport (EC 2.A.55.-.-), encoded by WP_000186375.1.
- Co2+ [cytosol] <-> Co2+ [extracellular]. cobalt (Co+2) transport via diffusion (extracellular to periplasm), encoded by WP_000947159.1.
- H+ [extracellular] + Guanosine [extracellular] <-> H+ [cytosol] + Guanosine [cytosol]. Guanosine ion-coupled transport, encoded by WP_001049791.1.
- H2O [cytosol] + ATP [cytosol] + L-Methionine S-oxide [extracellular] -> ADP [cytosol] + Phosphate [cytosol] + H+ [cytosol] + L-Methionine S-oxide [cytosol]. L-methionine S-oxide transport via ABC system, encoded by WP_001294596.1 and WP_000874224.1.
- 2-Oxoglutarate [extracellular] + H+ [extracellular] <-> 2-Oxoglutarate [cytosol] + H+ [cytosol]. Transport of a-ketoglutarate, extracellular (EC 2.A.1.6.-), encoded by WP_000852123.1.
- H2O [cytosol] + ATP [cytosol] + Hg2+ [cytosol] -> ADP [cytosol] + Phosphate [cytosol] + H+ [cytosol] + Hg2+ [extracellular]. Mercury (Hg+2) ABC transporter (periplasm), encoded by WP_000083889.1 or WP_000106529.1.
- H+ [extracellular] + D-Malate [extracellular] <-> H+ [cytosol] + D-Malate [cytosol]. D-malate transport in via proton symport, encoded by WP_000858214.1.
- H+ [extracellular] + Nitrate [extracellular] <-> H+ [cytosol] + Nitrate [cytosol]. nitrate transport in via proton symport, encoded by WP_000019858.1 or WP_001207892.1.
- 2 H+ [cytosol] + Nitrate [cytosol] + Ubiquinol-8 [cytosol] -> H2O [cytosol] + 2 H+ [extracellular] + Nitrite [cytosol] + Ubiquinone-8 [cytosol]. Nitrate reductase (Ubiquinol-8) (periplasm) (EC 1.7.99.4), encoded by (WP_000571704.1 and WP_000702650.1 and WP_001160114.1 and (WP_000040454.1 or WP_000032947.1)) or (WP_000835174.1 and WP_000013513.1 and WP_000091291.1 and WP_000528367.1).
- Phosphate [extracellular] + 3 Na+ [extracellular] <-> Phosphate [cytosol] + 3 Na+ [cytosol]. phosphate transport in/out via three Na+ symporter (EC 2.A.58.-.-), encoded by WP_000956830.1.
- H2O [cytosol] + ATP [cytosol] + L-Arginine [extracellular] -> ADP [cytosol] + Phosphate [cytosol] + L-Arginine [cytosol] + H+ [cytosol]. ATP phosphohydrolase (polar-amino-acid-importing) (EC 3.6.3.21, 3.A.1.3.-), encoded by WP_000464491.1 or WP_000756575.1 or WP_005105199.1 or WP_001001691.1 or WP_000027205.1.
- 0.5 O2 [cytosol] + 2 H+ [cytosol] + Menaquinol 8 [cytosol] -> H2O [cytosol] + 2 H+ [extracellular] + Menaquinone 8 [cytosol]. cytochrome oxidase bd (menaquinol-8: 2 protons) (periplasm), encoded by WP_000179819.1 or WP_000568274.1 or WP_000460804.1 or WP_000263349.1 or WP_000019869.1 or WP_000263563.1 or WP_000884364.1.
- H2O [cytosol] + ATP [cytosol] + D-Ribose [extracellular] -> ADP [cytosol] + Phosphate [cytosol] + H+ [cytosol] + D-Ribose [cytosol]. monosaccharide-transporting ATPase (EC 3.6.3.17), encoded by WP_000632679.1 or WP_000715936.1.
- H+ [extracellular] + HYXN [extracellular] <-> H+ [cytosol] + HYXN [cytosol]. Hypoxanthine ion-coupled transport, encoded by WP_000106882.1.
- H2O [cytosol] + ATP [cytosol] + Sulfoacetate [extracellular] -> ADP [cytosol] + Phosphate [cytosol] + H+ [cytosol] + Sulfoacetate [cytosol]. sulfoacetate transport via ABC system, encoded by WP_001090477.1 or WP_001244322.1.
- H+ [extracellular] + L-Fucose [extracellular] <-> H+ [cytosol] + L-Fucose [cytosol]. L-fucose transport via proton symport, encoded by WP_000528612.1.
- H+ [extracellular] + Glycolate [extracellular] <-> H+ [cytosol] + Glycolate [cytosol]. glycolate transport via proton symport, reversible, encoded by WP_000259316.1.
- H2O [cytosol] + ATP [cytosol] + H2S2O3 [extracellular] -> ADP [cytosol] + Phosphate [cytosol] + H+ [cytosol] + H2S2O3 [cytosol]. thiosulfate transport via ABC system (EC 3.6.3.25, 7.3.2.d), encoded by WP_000021054.1 or WP_000290222.1.
- H2O [cytosol] + ATP [cytosol] + Maltohexaose [extracellular] -> ADP [cytosol] + Phosphate [cytosol] + H+ [cytosol] + Maltohexaose [cytosol]. maltohexaose transport via ABC system (periplasm), encoded by WP_005106218.1 or WP_000973658.1.
- H+ [extracellular] + L-Tyrosine [extracellular] <-> H+ [cytosol] + L-Tyrosine [cytosol]. TYRt6 (EC 2.A.3.1.-), encoded by WP_000797560.1 or WP_005104778.1.
- H+ [extracellular] + K+ [cytosol] <-> H+ [cytosol] + K+ [extracellular]. potassium transport out via proton antiport (EC 2.A.37.-.-), encoded by WP_000377180.1.
- H2O [cytosol] + ATP [cytosol] + Mn2+ [extracellular] -> ADP [cytosol] + Phosphate [cytosol] + Mn2+ [cytosol] + H+ [cytosol]. ABC-type manganese permease complex (EC 3.6.3.35, 3.A.1.15.-, 7.2.2.c), encoded by WP_000983722.1 and WP_000968134.1 and WP_000555620.1 and WP_001101728.1.
- H2O [cytosol] + ATP [cytosol] + Vitamin B12 [extracellular] -> ADP [cytosol] + Phosphate [cytosol] + H+ [cytosol] + Vitamin B12 [cytosol]. Vitamin ABC transport, encoded by WP_005053399.1 or WP_000029466.1 or WP_000956993.1.
- H+ [extracellular] + Choline [extracellular] <-> H+ [cytosol] + Choline [cytosol]. choline transport via proton symport (periplasm), encoded by WP_000131065.1.
- H2O [cytosol] + ATP [cytosol] + methanesulfonate [extracellular] -> ADP [cytosol] + Phosphate [cytosol] + H+ [cytosol] + methanesulfonate [cytosol]. methanesulfonate transport via ABC system, encoded by WP_001090477.1 or WP_001244322.1.
- H+ [extracellular] + Uracil [extracellular] <-> H+ [cytosol] + Uracil [cytosol]. Uracil permease (EC 2.A.40.-.-), encoded by WP_005105236.1 or WP_005130140.1 or WP_005130140.1.
- H2O [cytosol] + ATP [cytosol] + L-Glutamine [extracellular] -> ADP [cytosol] + Phosphate [cytosol] + L-Glutamine [cytosol] + H+ [cytosol]. ATP phosphohydrolase (polar-amino-acid-importing) (EC 3.6.3.21, 7.4.2.1), encoded by WP_001159065.1 or WP_000569086.1 or WP_000843867.1.
- H+ [extracellular] + ocdca [extracellular] <-> H+ [cytosol] + ocdca [cytosol]. Octadecanoate transport via proton symport, encoded by WP_024260290.1.
- H+ [extracellular] + Thymine [extracellular] <-> H+ [cytosol] + Thymine [cytosol]. thymine transport in/out via proton symport, encoded by WP_005105236.1.
- H2O [cytosol] + ATP [cytosol] + Thiamin [extracellular] -> ADP [cytosol] + Phosphate [cytosol] + H+ [cytosol] + Thiamin [cytosol]. thiamine transport via ABC system (EC 7.6.2.p), encoded by WP_000235651.1 and WP_000916320.1 and WP_005104772.1.
- L-Phenylalanine [extracellular] + H+ [extracellular] <-> L-Phenylalanine [cytosol] + H+ [cytosol]. PHEt6 (EC 2.A.3.1.-), encoded by WP_005104778.1 and WP_000786320.1.
- H+ [extracellular] + L-Malate [extracellular] <-> H+ [cytosol] + L-Malate [cytosol]. Maltose permease MAL31 (EC 2.A.56.-.-), encoded by WP_000961959.1 or WP_000899522.1.
- 2 Phosphate [cytosol] + L-Fucose 1-phosphate [extracellular] <-> 2 Phosphate [extracellular] + L-Fucose 1-phosphate [cytosol]. Fucose 1-phosphate transport via phosphate antiport, encoded by WP_000879194.1.
- H+ [extracellular] + Shikimate [extracellular] <-> H+ [cytosol] + Shikimate [cytosol]. shikimate transport in via proton symport (periplasm), encoded by WP_000466572.1.
- H+ [extracellular] + Adenine [extracellular] <-> H+ [cytosol] + Adenine [cytosol]. adenine transport in via proton symport, encoded by WP_001049791.1 or WP_001362489.1 or WP_005081549.1.
- H2O [cytosol] + ATP [cytosol] + L-Cystine [extracellular] <-> ADP [cytosol] + Phosphate [cytosol] + H+ [cytosol] + L-Cystine [cytosol]. L-cystine transport via ABC system (EC 3.A.1.3.-), encoded by WP_001158220.1 or WP_001295643.1 or WP_001272995.1.
- H2O [cytosol] + ATP [cytosol] + GSH [extracellular] -> ADP [cytosol] + Phosphate [cytosol] + GSH [cytosol] + H+ [cytosol]. Reduced glutathione via ABC system (periplasm) (EC 7.4.2.i), encoded by WP_000936032.1 or WP_001120567.1 or WP_000090148.1.
- H2O [cytosol] + ATP [cytosol] + Calomide [extracellular] -> ADP [cytosol] + Phosphate [cytosol] + H+ [cytosol] + Calomide [cytosol]. Adenosylcobalamin transport via ABC system (periplasm) (EC 3.6.3.33), encoded by WP_000956993.1 or WP_005053399.1 or WP_000029466.1.
- H2O [cytosol] + ATP [cytosol] + Ala-Ala [extracellular] -> ADP [cytosol] + Phosphate [cytosol] + H+ [cytosol] + Ala-Ala [cytosol]. D-alanyl-D-alanine (DalaDala) transport via ABC system (periplasm) (EC 3.6.3.23), encoded by WP_001222888.1 or WP_000107041.1 or WP_000938867.1 or WP_001196486.1.
- H+ [extracellular] + 4-Hydroxybenzoate [cytosol] <-> H+ [cytosol] + 4-Hydroxybenzoate [extracellular]. Transport of 4-hydroxybenzoate, encoded by WP_000854021.1 or WP_000510962.1.
- H+ [extracellular] + Enterobactin [cytosol] <-> H+ [cytosol] + Enterobactin [extracellular]. enterochelin transport (secretion), encoded by WP_001041805.1.
- H2O [cytosol] + ATP [cytosol] + fe3 [extracellular] -> ADP [cytosol] + Phosphate [cytosol] + H+ [cytosol] + fe3 [cytosol]. ATP phosphohydrolase (ferric-ion-transporting) (EC 3.6.3.30, 7.2.2.e), no gene assigned.
- O2 [extracellular] <-> O2 [cytosol]. O2 transport via diffusion, no gene assigned.
- Methanol [extracellular] <-> Methanol [cytosol]. Methanol diffusion, no gene assigned.
- CO2 [extracellular] <-> CO2 [cytosol]. CO2 transporter via diffusion, no gene assigned.
- 4-Hydroxy-benzylalcohol [cytosol] -> 4-Hydroxy-benzylalcohol [extracellular]. transport of 4-hydroxybenzyl alcohol [extraorganism-cytosol](passive), no gene assigned.
- Succinate [extracellular] + H+ [extracellular] <-> Succinate [cytosol] + H+ [cytosol]. Transport of succinate, extracellular (EC 2.A.56.-.-), encoded by WP_000961959.1 or WP_000528538.1 or WP_000955071.1 or WP_000899522.1 or WP_000858214.1.
- Succinate [extracellular] + 3 H+ [extracellular] <-> Succinate [cytosol] + 3 H+ [cytosol]. Succintate transport via proton symport (3 H), encoded by WP_000961959.1 or WP_000899522.1.
- Succinate [cytosol] + Citrate [extracellular] <-> Succinate [extracellular] + Citrate [cytosol]. Citrate transport via succinate antiport (periplasm), encoded by WP_000050320.1.
- H2O [cytosol] + ATP [cytosol] + Cu2+ [extracellular] -> ADP [cytosol] + Phosphate [cytosol] + Cu2+ [cytosol] + H+ [cytosol]. Copper transport via ABC system, encoded by WP_000083889.1 or WP_000106529.1.
- H2O [cytosol] + ATP [cytosol] + Cu2+ [cytosol] -> ADP [cytosol] + Phosphate [cytosol] + Cu2+ [extracellular] + H+ [cytosol]. Copper-transporting ATPase (EC 3.6.3.-, 3.6.3.4, 3.A.3.-.-), encoded by WP_000083889.1 or WP_000106529.1.
- H2O [cytosol] + ATP [cytosol] + L-Leucine [extracellular] -> ADP [cytosol] + Phosphate [cytosol] + H+ [cytosol] + L-Leucine [cytosol]. nonpolar-amino-acid-transporting ATPase (EC 3.6.3.22), encoded by WP_001295108.1 or WP_000416895.1 or WP_000803791.1 or WP_000082101.1 or WP_001021996.1 or WP_000827697.1.
- H+ [extracellular] + L-Leucine [cytosol] <-> H+ [cytosol] + L-Leucine [extracellular]. L-leucine transport in via proton antiport (vacuolar), encoded by WP_000015826.1.
- H2O [cytosol] + ATP [cytosol] + L-Methionine [extracellular] -> ADP [cytosol] + Phosphate [cytosol] + L-Methionine [cytosol] + H+ [cytosol]. nonpolar-amino-acid-transporting ATPase (EC 3.6.3.22), encoded by WP_000594013.1 or (WP_001294596.1 and WP_000874224.1).
- L-Methionine [cytosol] + H+ [extracellular] <-> L-Methionine [extracellular] + H+ [cytosol]. L-methionine transport out via proton antiport, encoded by WP_000015826.1.
- H2O [cytosol] + ATP [cytosol] + Spermidine [extracellular] -> ADP [cytosol] + Phosphate [cytosol] + H+ [cytosol] + Spermidine [cytosol]. spermidine transport via ABC system (EC 3.6.3.31), encoded by WP_000580316.1 or WP_000759317.1 or (WP_001093865.1 and WP_001061676.1) or WP_000531591.1 or WP_000799401.1.
- H+ [extracellular] + Spermidine [cytosol] <-> H+ [cytosol] + Spermidine [extracellular]. spermidine transport in via proton antiport, encoded by WP_000046661.1 or WP_000276149.1.
- L-Proline [cytosol] <-> L-Proline [extracellular]. L-proline transport via diffusion (extracellular to periplasm), encoded by WP_000919720.1.
- H2O [cytosol] + ATP [cytosol] + L-Proline [extracellular] -> ADP [cytosol] + Phosphate [cytosol] + H+ [cytosol] + L-Proline [cytosol]. nonpolar-amino-acid-transporting ATPase (EC 3.6.3.22), encoded by WP_000774986.1 or WP_001216522.1 or WP_024260303.1.
- H+ [extracellular] + L-Proline [extracellular] <-> H+ [cytosol] + L-Proline [cytosol]. L-proline transport in via proton symport, encoded by WP_000444173.1 or WP_000919720.1.
- Cl- [cytosol] <-> Cl- [extracellular]. chloride (Cl-1) transport via diffusion (extracellular to periplasm), encoded by WP_000903152.1 or WP_000903152.1.
- H+ [cytosol] + 2 Cl- [extracellular] <-> H+ [extracellular] + 2 Cl- [cytosol]. Chloride/proton antiport, encoded by WP_000845386.1.
- Mg [cytosol] <-> Mg [extracellular]. magnesium transport in/out via permease (no H+) (EC 1.A.35.-.-), encoded by WP_000947159.1.
- H2O [cytosol] + ATP [cytosol] + Mg [extracellular] -> ADP [cytosol] + Phosphate [cytosol] + H+ [cytosol] + Mg [cytosol]. Mg2+-importing ATPase (EC 3.6.3.2, 7.2.2.m), no gene assigned.
- H2O [cytosol] + ATP [cytosol] + L-Isoleucine [extracellular] -> ADP [cytosol] + Phosphate [cytosol] + H+ [cytosol] + L-Isoleucine [cytosol]. nonpolar-amino-acid-transporting ATPase (EC 3.6.3.22), encoded by WP_001021996.1 or WP_001295108.1 or WP_000416895.1 or WP_000803791.1 or WP_000082101.1.
- H+ [extracellular] + L-Isoleucine [cytosol] <-> H+ [cytosol] + L-Isoleucine [extracellular]. L-isoleucine transport in via proton antiport (vacuolar), encoded by WP_000015826.1.
- H2O [cytosol] + ATP [cytosol] + L-Valine [extracellular] -> ADP [cytosol] + Phosphate [cytosol] + H+ [cytosol] + L-Valine [cytosol]. nonpolar-amino-acid-transporting ATPase (EC 3.6.3.22), encoded by WP_001021996.1 or WP_001295108.1 or WP_000416895.1 or WP_000803791.1 or WP_000082101.1.
- H+ [extracellular] + L-Valine [cytosol] <-> H+ [cytosol] + L-Valine [extracellular]. L-valine:proton antiport, encoded by WP_000015826.1.
- cytochrome-aa-red [cytosol] + 0.5 O2 [cytosol] + 4 H+ [cytosol] -> cytochrome-aa-ox [cytosol] + H2O [cytosol] + 2 H+ [extracellular]. cytochrome-aa oxidase (2 protons translocated), no gene assigned.
- Menaquinol 8 [cytosol] + cytochrome-aa-ox [cytosol] -> 2 H+ [extracellular] + Menaquinone 8 [cytosol] + cytochrome-aa-red [cytosol]. cytochrome-aa reductase (menaquinol: 2 protons), no gene assigned.